Transport, periplasmatic in Escherichia coli 93 001 (part 2 of 6)
Subsystem of AGORA2 Escherichia coli 93 001, a genome-scale metabolic model of Escherichia coli 93 001, version 2.01. It holds 1140 reactions.

reaction | equation | compartment | EC | gene rule | PMID
L-alanyl-L-glutamine diffusion extracellular to periplasm | L-alanyl-L-glutamine [extracellular space] ⇌ L-alanyl-L-glutamine [periplasm] | several | - | - | -
L-alanyl-L-glutamine transport via ABC system, periplasmatic | L-alanyl-L-glutamine [periplasm] + ATP [cytosol] + H2O [cytosol] → ADP [cytosol] + L-alanyl-L-glutamine [cytosol] + H+ [cytosol] + phosphate [cytosol] | several | - | - | -
L-alanyl-L-glutamate diffusion extracellular to periplasm | L-alanyl-L-glutamate [extracellular space] ⇌ L-alanyl-L-glutamate [periplasm] | several | - | - | -
L-alanyl-L-glutamate transport via ABC system, periplasmatic | L-alanyl-L-glutamate [periplasm] + ATP [cytosol] + H2O [cytosol] → ADP [cytosol] + L-alanyl-L-glutamate [cytosol] + H+ [cytosol] + phosphate [cytosol] | several | - | - | -
L-alanylglycine diffusion extracellular to periplasm | L-alanylglycine [extracellular space] ⇌ L-alanylglycine [periplasm] | several | - | - | -
L-alanylglycine transport via ABC system, periplasmatic | L-alanylglycine [periplasm] + ATP [cytosol] + H2O [cytosol] → ADP [cytosol] + L-alanylglycine [cytosol] + H+ [cytosol] + phosphate [cytosol] | several | - | - | -
L-alanyl-L-histidine diffusion extracellular to periplasm | L-alanyl-L-histidine [extracellular space] ⇌ L-alanyl-L-histidine [periplasm] | several | - | - | -
L-alanyl-L-histidine transport via ABC system, periplasmatic | L-alanyl-L-histidine [periplasm] + ATP [cytosol] + H2O [cytosol] → ADP [cytosol] + L-alanyl-L-histidine [cytosol] + H+ [cytosol] + phosphate [cytosol] | several | - | - | -
L-alanyl-L-leucine diffusion extracellular to periplasm | L-alanyl-L-leucine [extracellular space] ⇌ L-alanyl-L-leucine [periplasm] | several | - | - | -
L-alanyl-L-leucine transport via ABC system, periplasmatic | L-alanyl-L-leucine [periplasm] + ATP [cytosol] + H2O [cytosol] → ADP [cytosol] + L-alanyl-L-leucine [cytosol] + H+ [cytosol] + phosphate [cytosol] | several | - | - | -
L-alanyl-L-threonine diffusion extracellular to periplasm | L-alanyl-L-threonine [extracellular space] ⇌ L-alanyl-L-threonine [periplasm] | several | - | - | -
L-alanyl-L-threonine transport via ABC system, periplasmatic | L-alanyl-L-threonine [periplasm] + ATP [cytosol] + H2O [cytosol] → ADP [cytosol] + L-alanyl-L-threonine [cytosol] + H+ [cytosol] + phosphate [cytosol] | several | - | - | -
D-alanine diffusion extracellular to periplasm | D-alanine [extracellular space] ⇌ D-alanine [periplasm] | several | - | - | -
D-Alanine Transport via Proton Symport, periplasmatic | D-alanine [periplasm] + H+ [periplasm] ⇌ D-alanine [cytosol] + H+ [cytosol] | several | - | - | -
L-alanine diffusion extracellular to periplasm | L-alanine [extracellular space] ⇌ L-alanine [periplasm] | several | - | - | -
Transport of Alanine via Pat4, periplasmatic | L-alanine [periplasm] ⇌ L-alanine [cytosol] | several | - | - | -
L-alanine transport in via proton symport, periplasmatic | L-alanine [periplasm] + H+ [periplasm] → L-alanine [cytosol] + H+ [cytosol] | several | - | - | -
Allantoin diffusion extracellular to periplasm | Allantoin [extracellular space] ⇌ Allantoin [periplasm] | several | - | - | -
Allatoin transport in via proton symport, periplasmatic | Allantoin [periplasm] + H+ [periplasm] ⇌ Allantoin [cytosol] + H+ [cytosol] | several | - | - | -
4-Hydroxyalprazolam Glucuronide diffusion extracellular to periplasm | 4-Hydroxyalprazolam Glucuronide [extracellular space] ⇌ 4-Hydroxyalprazolam Glucuronide [periplasm] | several | - | - | -
Glucuronate transport in via proton symport 4-Hydroxyalprazolam Glucuronide, periplasmatic | 4-Hydroxyalprazolam Glucuronide [periplasm] + H+ [periplasm] → 4-Hydroxyalprazolam Glucuronide [cytosol] + H+ [cytosol] | several | - | - | -
beta-glucuronidase reaction product export 4-Hydroxyalprazolam, periplasmatic | 4-Hydroxyalprazolam [cytosol] → 4-Hydroxyalprazolam [periplasm] | several | - | - | -
4-Hydroxyalprazolam diffusion extracellular to periplasm | 4-Hydroxyalprazolam [extracellular space] ⇌ 4-Hydroxyalprazolam [periplasm] | several | - | - | -
Alpha-Hydroxyalprazolam Glucuronide diffusion extracellular to periplasm | Alpha-Hydroxyalprazolam Glucuronide [extracellular space] ⇌ Alpha-Hydroxyalprazolam Glucuronide [periplasm] | several | - | - | -
Glucuronate transport in via proton symport Alpha-Hydroxyalprazolam Glucuronide, periplasmatic | Alpha-Hydroxyalprazolam Glucuronide [periplasm] + H+ [periplasm] → Alpha-Hydroxyalprazolam Glucuronide [cytosol] + H+ [cytosol] | several | - | - | -
beta-glucuronidase reaction product export Alpha-Hydroxyalprazolam, periplasmatic | Alpha-Hydroxyalprazolam [cytosol] → Alpha-Hydroxyalprazolam [periplasm] | several | - | - | -
Alpha-Hydroxyalprazolam diffusion extracellular to periplasm | Alpha-Hydroxyalprazolam [extracellular space] ⇌ Alpha-Hydroxyalprazolam [periplasm] | several | - | - | -
Desmethylalfentanil Glucuronide (AM14 Glucuronide) diffusion extracellular to periplasm | Desmethylalfentanil Glucuronide (AM14 Glucuronide) [extracellular space] ⇌ Desmethylalfentanil Glucuronide (AM14 Glucuronide) [periplasm] | several | - | - | -
Glucuronate transport in via proton symport Desmethylalfentanil Glucuronide (AM14 Glucuronide), periplasmatic | Desmethylalfentanil Glucuronide (AM14 Glucuronide) [periplasm] + H+ [periplasm] → Desmethylalfentanil Glucuronide (AM14 Glucuronide) [cytosol] + H+ [cytosol] | several | - | - | -
beta-glucuronidase reaction product export Desmethylalfentanil (AM14), periplasmatic | Desmethylalfentanil (AM14) [cytosol] → Desmethylalfentanil (AM14) [periplasm] | several | - | - | -
Desmethylalfentanil (AM14) diffusion extracellular to periplasm | Desmethylalfentanil (AM14) [extracellular space] ⇌ Desmethylalfentanil (AM14) [periplasm] | several | - | - | -
beta-glucuronidase reaction product export AM1c (cyclosporine), periplasmatic | AM1c (cyclosporine) [cytosol] → AM1c (cyclosporine) [periplasm] | several | - | - | -
AM1c (cyclosporine) diffusion extracellular to periplasm | AM1c (cyclosporine) [extracellular space] ⇌ AM1c (cyclosporine) [periplasm] | several | - | - | -
AM1c-glucuronide (cyclosporine) diffusion extracellular to periplasm | AM1c-glucuronide (cyclosporine) [extracellular space] ⇌ AM1c-glucuronide (cyclosporine) [periplasm] | several | - | - | -
Glucuronate transport in via proton symport AM1c-glucuronide (cyclosporine), periplasmatic | AM1c-glucuronide (cyclosporine) [periplasm] + H+ [periplasm] → AM1c-glucuronide (cyclosporine) [cytosol] + H+ [cytosol] | several | - | - | -
N-(4-Hydroxyphenyl)Propanamide Glucuronide (AM5 Glucuronide) diffusion extracellular to periplasm | N-(4-Hydroxyphenyl)Propanamide Glucuronide (AM5 Glucuronide) [extracellular space] ⇌ N-(4-Hydroxyphenyl)Propanamide Glucuronide (AM5 Glucuronide) [periplasm] | several | - | - | -
Glucuronate transport in via proton symport N-(4-Hydroxyphenyl)Propanamide Glucuronide (AM5 Glucuronide), periplasmatic | N-(4-Hydroxyphenyl)Propanamide Glucuronide (AM5 Glucuronide) [periplasm] + H+ [periplasm] → N-(4-Hydroxyphenyl)Propanamide Glucuronide (AM5 Glucuronide) [cytosol] + H+ [cytosol] | several | - | - | -
beta-glucuronidase reaction product export N-(4-Hydroxyphenyl)Propanamide (AM5), periplasmatic | N-(4-Hydroxyphenyl)Propanamide (AM5) [cytosol] → N-(4-Hydroxyphenyl)Propanamide (AM5) [periplasm] | several | - | - | -
N-(4-Hydroxyphenyl)Propanamide (AM5) diffusion extracellular to periplasm | N-(4-Hydroxyphenyl)Propanamide (AM5) [extracellular space] ⇌ N-(4-Hydroxyphenyl)Propanamide (AM5) [periplasm] | several | - | - | -
Desmethylnoralfentanil Glucuronide (AM6 Glucuronide) diffusion extracellular to periplasm | Desmethylnoralfentanil Glucuronide (AM6 Glucuronide) [extracellular space] ⇌ Desmethylnoralfentanil Glucuronide (AM6 Glucuronide) [periplasm] | several | - | - | -
Glucuronate transport in via proton symport Desmethylnoralfentanil Glucuronide (AM6 Glucuronide), periplasmatic | Desmethylnoralfentanil Glucuronide (AM6 Glucuronide) [periplasm] + H+ [periplasm] → Desmethylnoralfentanil Glucuronide (AM6 Glucuronide) [cytosol] + H+ [cytosol] | several | - | - | -
beta-glucuronidase reaction product export Desmethylnoralfentanil (AM6), periplasmatic | Desmethylnoralfentanil (AM6) [cytosol] → Desmethylnoralfentanil (AM6) [periplasm] | several | - | - | -
Desmethylnoralfentanil (AM6) diffusion extracellular to periplasm | Desmethylnoralfentanil (AM6) [extracellular space] ⇌ Desmethylnoralfentanil (AM6) [periplasm] | several | - | - | -
Carboxylamiodarone Glucuronide (M19) diffusion extracellular to periplasm | Carboxylamiodarone Glucuronide (M19) [extracellular space] ⇌ Carboxylamiodarone Glucuronide (M19) [periplasm] | several | - | - | -
Glucuronate transport in via proton symport Carboxylamiodarone Glucuronide (M19), periplasmatic | Carboxylamiodarone Glucuronide (M19) [periplasm] + H+ [periplasm] → Carboxylamiodarone Glucuronide (M19) [cytosol] + H+ [cytosol] | several | - | - | -
beta-glucuronidase reaction product export Carboxylamiodarone (M12), periplasmatic | Carboxylamiodarone (M12) [cytosol] → Carboxylamiodarone (M12) [periplasm] | several | - | - | -
Carboxylamiodarone (M12) diffusion extracellular to periplasm | Carboxylamiodarone (M12) [extracellular space] ⇌ Carboxylamiodarone (M12) [periplasm] | several | - | - | -
Amiodarone Glucuronide (M16) diffusion extracellular to periplasm | Amiodarone Glucuronide (M16) [extracellular space] ⇌ Amiodarone Glucuronide (M16) [periplasm] | several | - | - | -
Glucuronate transport in via proton symport Amiodarone Glucuronide (M16), periplasmatic | Amiodarone Glucuronide (M16) [periplasm] + H+ [periplasm] → Amiodarone Glucuronide (M16) [cytosol] + H+ [cytosol] | several | - | - | -
beta-glucuronidase reaction product export Amiodarone, periplasmatic | Amiodarone [cytosol] → Amiodarone [periplasm] | several | - | - | -
Amiodarone diffusion extracellular to periplasm | Amiodarone [extracellular space] ⇌ Amiodarone [periplasm] | several | - | - | -
Amantadine M6 Glucuronide diffusion extracellular to periplasm | Amantadine M6 Glucuronide [extracellular space] ⇌ Amantadine M6 Glucuronide [periplasm] | several | - | - | -
Glucuronate transport in via proton symport Amantadine M6 Glucuronide, periplasmatic | Amantadine M6 Glucuronide [periplasm] + H+ [periplasm] → Amantadine M6 Glucuronide [cytosol] + H+ [cytosol] | several | - | - | -
beta-glucuronidase reaction product export Oxidation Product Of M3 M6, periplasmatic | Oxidation Product Of M3 M6 [cytosol] → Oxidation Product Of M3 M6 [periplasm] | several | - | - | -
Oxidation Product Of M3 M6 diffusion extracellular to periplasm | Oxidation Product Of M3 M6 [extracellular space] ⇌ Oxidation Product Of M3 M6 [periplasm] | several | - | - | -
4-Aminobenzoylglycine Glucuronide diffusion extracellular to periplasm | 4-Aminobenzoylglycine Glucuronide [extracellular space] ⇌ 4-Aminobenzoylglycine Glucuronide [periplasm] | several | - | - | -
Glucuronate transport in via proton symport 4-Aminobenzoylglycine Glucuronide, periplasmatic | 4-Aminobenzoylglycine Glucuronide [periplasm] + H+ [periplasm] → 4-Aminobenzoylglycine Glucuronide [cytosol] + H+ [cytosol] | several | - | - | -
beta-glucuronidase reaction product export 4-Aminobenzoylglycine, periplasmatic | 4-Aminobenzoylglycine [cytosol] → 4-Aminobenzoylglycine [periplasm] | several | - | - | -
4-Aminobenzoylglycine diffusion extracellular to periplasm | 4-Aminobenzoylglycine [extracellular space] ⇌ 4-Aminobenzoylglycine [periplasm] | several | - | - | -
7-Amino Nitrozepam diffusion extracellular to periplasm | 7-Amino Nitrozepam [extracellular space] ⇌ 7-Amino Nitrozepam [periplasm] | several | - | - | -
L-arabinose diffusion extracellular to periplasm | L-arabinose [extracellular space] ⇌ L-arabinose [periplasm] | several | - | - | -
L-arabinose transport via ABC system, periplasmatic | L-arabinose [periplasm] + ATP [cytosol] + H2O [cytosol] → ADP [cytosol] + L-arabinose [cytosol] + H+ [cytosol] + phosphate [cytosol] | several | 3.6.3.17 | - | -
L-arabinose transport via proton symport, periplasmatic | L-arabinose [periplasm] + H+ [periplasm] ⇌ L-arabinose [cytosol] + H+ [cytosol] | several | - | - | -
Arbutin diffusion extracellular to periplasm | Arbutin [extracellular space] ⇌ Arbutin [periplasm] | several | - | - | -
arbutin transport via PEP:Pyr PTS, periplasmatic | Arbutin [periplasm] + Phosphoenolpyruvate [cytosol] → Arbutin 6-phosphate [cytosol] + Pyruvate [cytosol] | several | - | - | -
L-arginine diffusion extracellular to periplasm | L-arginine [extracellular space] ⇌ L-arginine [periplasm] | several | - | - | -
Y+Lat2 Utilized Transport, periplasmatic | L-arginine [periplasm] + Ornithine [cytosol] ⇌ L-arginine [cytosol] + Ornithine [periplasm] | several | - | - | -
ornithine transport via ABC system, periplasmatic | ATP [cytosol] + H2O [cytosol] + Ornithine [periplasm] → ADP [cytosol] + H+ [cytosol] + Ornithine [cytosol] + phosphate [cytosol] | several | 3.6.3.21 | - | -
putrescine/ornithine antiporter, periplasmatic | Ornithine [cytosol] + Putrescine [periplasm] ⇌ Ornithine [periplasm] + Putrescine [cytosol] | several | - | - | -
Ornithine diffusion extracellular to periplasm | Ornithine [extracellular space] ⇌ Ornithine [periplasm] | several | - | - | -
putrescine excretion (cytosol to extracellular), periplasmatic | Putrescine [cytosol] → Putrescine [periplasm] | several | - | - | -
Putrescine-ABC transport, periplasmatic | ATP [cytosol] + H2O [cytosol] + Putrescine [periplasm] → ADP [cytosol] + H+ [cytosol] + phosphate [cytosol] + Putrescine [cytosol] | several | 3.6.3.31 | - | -
putrescine transport in via proton symport, periplasmatic | H+ [periplasm] + Putrescine [periplasm] → H+ [cytosol] + Putrescine [cytosol] | several | - | - | -
Putrescine diffusion extracellular to periplasm | Putrescine [extracellular space] ⇌ Putrescine [periplasm] | several | - | - | -
L-asparagine diffusion extracellular to periplasm | L-asparagine [extracellular space] ⇌ L-asparagine [periplasm] | several | - | - | -
L-asparagine reversible transport via proton symport, periplasmatic | L-asparagine [periplasm] + H+ [periplasm] ⇌ L-asparagine [cytosol] + H+ [cytosol] | several | - | - | -
arsenite diffusion extracellular to periplasm | arsenite [extracellular space] ⇌ arsenite [periplasm] | several | - | - | -
arsenite transport via diffusion, periplasmatic | arsenite [periplasm] ⇌ arsenite [cytosol] | several | - | - | -
arsenate diffusion extracellular to periplasm | arsenate [extracellular space] ⇌ arsenate [periplasm] | several | - | - | -
Arsenate transport via permease, periplasmatic | arsenate [periplasm] ⇌ arsenate [cytosol] | several | - | - | -
L-aspartate diffusion extracellular to periplasm | L-aspartate [extracellular space] ⇌ L-aspartate [periplasm] | several | - | - | -
L-aspartate transport via ABC system, periplasmatic | L-aspartate [periplasm] + ATP [cytosol] + H2O [cytosol] → ADP [cytosol] + L-aspartate [cytosol] + H+ [cytosol] + phosphate [cytosol] | several | 3.6.3.21 | - | -
Aspartate transport via proton symport (2 H) irreversible, periplasmatic | L-aspartate [periplasm] + 2 H+ [periplasm] → L-aspartate [cytosol] + 2 H+ [cytosol] | several | - | - | -
L-asparate transport via proton symport (3 H), periplasmatic | L-aspartate [periplasm] + 3 H+ [periplasm] → L-aspartate [cytosol] + 3 H+ [cytosol] | several | - | - | -
beta-glucuronidase reaction product export atorvastatin-acid, periplasmatic | atorvastatin-acid [cytosol] → atorvastatin-acid [periplasm] | several | - | - | -
atorvastatin-acid diffusion extracellular to periplasm | atorvastatin-acid [extracellular space] ⇌ atorvastatin-acid [periplasm] | several | - | - | -
atorvastatin-acyl-glucuronide / G2 diffusion extracellular to periplasm | atorvastatin-acyl-glucuronide / G2 [extracellular space] ⇌ atorvastatin-acyl-glucuronide / G2 [periplasm] | several | - | - | -
Glucuronate transport in via proton symport atorvastatin-acyl-glucuronide / G2, periplasmatic | atorvastatin-acyl-glucuronide / G2 [periplasm] + H+ [periplasm] → atorvastatin-acyl-glucuronide / G2 [cytosol] + H+ [cytosol] | several | - | - | -
atorvastatin-ether-glucuronide -G1 diffusion extracellular to periplasm | atorvastatin-ether-glucuronide -G1 [extracellular space] ⇌ atorvastatin-ether-glucuronide -G1 [periplasm] | several | - | - | -
Glucuronate transport in via proton symport atorvastatin-ether-glucuronide -G1, periplasmatic | atorvastatin-ether-glucuronide -G1 [periplasm] + H+ [periplasm] → atorvastatin-ether-glucuronide -G1 [cytosol] + H+ [cytosol] | several | - | - | -
atorvastatin-lactone-ether-glucuronide / G3 diffusion extracellular to periplasm | atorvastatin-lactone-ether-glucuronide / G3 [extracellular space] ⇌ atorvastatin-lactone-ether-glucuronide / G3 [periplasm] | several | - | - | -
Glucuronate transport in via proton symport atorvastatin-lactone-ether-glucuronide / G3, periplasmatic | atorvastatin-lactone-ether-glucuronide / G3 [periplasm] + H+ [periplasm] → atorvastatin-lactone-ether-glucuronide / G3 [cytosol] + H+ [cytosol] | several | - | - | -
beta-glucuronidase reaction product export atorvastatin-lactone, periplasmatic | atorvastatin-lactone [cytosol] → atorvastatin-lactone [periplasm] | several | - | - | -
atorvastatin-lactone diffusion extracellular to periplasm | atorvastatin-lactone [extracellular space] ⇌ atorvastatin-lactone [periplasm] | several | - | - | -
Bis-(P-Hydroxy-Phenyl)-Pyridyl-2-Methane Glucuronide diffusion extracellular to periplasm | Bis-(P-Hydroxy-Phenyl)-Pyridyl-2-Methane Glucuronide [extracellular space] ⇌ Bis-(P-Hydroxy-Phenyl)-Pyridyl-2-Methane Glucuronide [periplasm] | several | - | - | -
Glucuronate transport in via proton symport Bis-(P-Hydroxy-Phenyl)-Pyridyl-2-Methane Glucuronide, periplasmatic | Bis-(P-Hydroxy-Phenyl)-Pyridyl-2-Methane Glucuronide [periplasm] + H+ [periplasm] → Bis-(P-Hydroxy-Phenyl)-Pyridyl-2-Methane Glucuronide [cytosol] + H+ [cytosol] | several | - | - | -
beta-glucuronidase reaction product export (Bis-(P-Hydroxyphenyl)-Pyridyl-2-Methane, periplasmatic | (Bis-(P-Hydroxyphenyl)-Pyridyl-2-Methane [cytosol] → (Bis-(P-Hydroxyphenyl)-Pyridyl-2-Methane [periplasm] | several | - | - | -
(Bis-(P-Hydroxyphenyl)-Pyridyl-2-Methane diffusion extracellular to periplasm | (Bis-(P-Hydroxyphenyl)-Pyridyl-2-Methane [extracellular space] ⇌ (Bis-(P-Hydroxyphenyl)-Pyridyl-2-Methane [periplasm] | several | - | - | -
beta-glucuronidase reaction product export BILR 355, periplasmatic | BILR 355 [cytosol] → BILR 355 [periplasm] | several | - | - | -
BILR 355 diffusion extracellular to periplasm | BILR 355 [extracellular space] ⇌ BILR 355 [periplasm] | several | - | - | -
BILR M10 diffusion extracellular to periplasm | BILR M10 [extracellular space] ⇌ BILR M10 [periplasm] | several | - | - | -
Glucuronate transport in via proton symport BILR M10, periplasmatic | BILR M10 [periplasm] + H+ [periplasm] → BILR M10 [cytosol] + H+ [cytosol] | several | - | - | -
BILR M12 diffusion extracellular to periplasm | BILR M12 [extracellular space] ⇌ BILR M12 [periplasm] | several | - | - | -
Glucuronate transport in via proton symport BILR M12, periplasmatic | BILR M12 [periplasm] + H+ [periplasm] → BILR M12 [cytosol] + H+ [cytosol] | several | - | - | -
beta-glucuronidase reaction product export BILR M14, periplasmatic | BILR M14 [cytosol] → BILR M14 [periplasm] | several | - | - | -
BILR M14 diffusion extracellular to periplasm | BILR M14 [extracellular space] ⇌ BILR M14 [periplasm] | several | - | - | -
BILR M15 diffusion extracellular to periplasm | BILR M15 [extracellular space] ⇌ BILR M15 [periplasm] | several | - | - | -
Glucuronate transport in via proton symport BILR M15, periplasmatic | BILR M15 [periplasm] + H+ [periplasm] → BILR M15 [cytosol] + H+ [cytosol] | several | - | - | -
BILR M16 diffusion extracellular to periplasm | BILR M16 [extracellular space] ⇌ BILR M16 [periplasm] | several | - | - | -
Glucuronate transport in via proton symport BILR M16, periplasmatic | BILR M16 [periplasm] + H+ [periplasm] → BILR M16 [cytosol] + H+ [cytosol] | several | - | - | -
beta-glucuronidase reaction product export BILR M7, periplasmatic | BILR M7 [cytosol] → BILR M7 [periplasm] | several | - | - | -
BILR M7 diffusion extracellular to periplasm | BILR M7 [extracellular space] ⇌ BILR M7 [periplasm] | several | - | - | -
Bosentan Glucuronide diffusion extracellular to periplasm | Bosentan Glucuronide [extracellular space] ⇌ Bosentan Glucuronide [periplasm] | several | - | - | -
Glucuronate transport in via proton symport Bosentan Glucuronide, periplasmatic | Bosentan Glucuronide [periplasm] + H+ [periplasm] → Bosentan Glucuronide [cytosol] + H+ [cytosol] | several | - | - | -
beta-glucuronidase reaction product export Bosentan, periplasmatic | Bosentan [cytosol] → Bosentan [periplasm] | several | - | - | -
Bosentan diffusion extracellular to periplasm | Bosentan [extracellular space] ⇌ Bosentan [periplasm] | several | - | - | -
Biotin diffusion extracellular to periplasm | Biotin [extracellular space] ⇌ Biotin [periplasm] | several | - | - | -
Biotin uptake via permease (reversible), periplasmatic | Biotin [periplasm] ⇌ Biotin [cytosol] | several | - | - | -
butanesulfonate diffusion extracellular to periplasm | butanesulfonate [extracellular space] ⇌ butanesulfonate [periplasm] | several | - | - | -
butanesulfonate transport via ABC system, periplasmatic | ATP [cytosol] + butanesulfonate [periplasm] + H2O [cytosol] → ADP [cytosol] + butanesulfonate [cytosol] + H+ [cytosol] + phosphate [cytosol] | several | - | - | -
Benzamide transport via proton symport, periplasm | Benzamide [periplasm] + H+ [periplasm] ⇌ Benzamide [cytosol] + H+ [cytosol] | several | - | - | -
Benzoic Acid Glucuronide diffusion extracellular to periplasm | Benzoic Acid Glucuronide [extracellular space] ⇌ Benzoic Acid Glucuronide [periplasm] | several | - | - | -
Glucuronate transport in via proton symport Benzoic Acid Glucuronide, periplasmatic | Benzoic Acid Glucuronide [periplasm] + H+ [periplasm] → Benzoic Acid Glucuronide [cytosol] + H+ [cytosol] | several | - | - | -
beta-glucuronidase reaction product export Benzoate, periplasmatic | benzoate [cytosol] → benzoate [periplasm] | several | - | - | -
benzoate diffusion extracellular to periplasm | benzoate [extracellular space] ⇌ benzoate [periplasm] | several | - | - | -
chenodeoxycholate diffusion extracellular to periplasm | chenodeoxycholate [extracellular space] ⇌ chenodeoxycholate [periplasm] | several | - | - | -
Bile acid transport, chenodeoxycholate, periplasmatic | chenodeoxycholate [periplasm] + H+ [periplasm] ⇌ chenodeoxycholate [cytosol] + H+ [cytosol] | several | - | - | -
calcium(2+) diffusion extracellular to periplasm | calcium(2+) [extracellular space] ⇌ calcium(2+) [periplasm] | several | 3.6.3.8 | - | -
Calcium transport via proton antiport, irreversible, periplasmatic | calcium(2+) [periplasm] + H+ [cytosol] → calcium(2+) [cytosol] + H+ [periplasm] | several | - | - | -
S-carboxy ibuprofen glucuronide diffusion extracellular to periplasm | S-carboxy ibuprofen glucuronide [extracellular space] ⇌ S-carboxy ibuprofen glucuronide [periplasm] | several | - | - | -
Glucuronate transport in via proton symport (in),S-carboxy ibuprofen glucuronide, periplasmatic | S-carboxy ibuprofen glucuronide [periplasm] + H+ [periplasm] → S-carboxy ibuprofen glucuronide [cytosol] + H+ [cytosol] | several | - | - | -
beta-glucuronidase reaction product export,S-carboxy ibuprofen, periplasmatic | S-carboxy ibuprofen [cytosol] → S-carboxy ibuprofen [periplasm] | several | - | - | -
S-carboxy ibuprofen diffusion extracellular to periplasm | S-carboxy ibuprofen [extracellular space] ⇌ S-carboxy ibuprofen [periplasm] | several | - | - | -
Cob(I)alamin diffusion extracellular to periplasm | Cob(I)alamin [extracellular space] ⇌ Cob(I)alamin [periplasm] | several | - | - | -
Cob(1)alamin transport via ABC system, periplasmatic | ATP [cytosol] + Cob(I)alamin [periplasm] + H2O [cytosol] → ADP [cytosol] + Cob(I)alamin [cytosol] + H+ [cytosol] + phosphate [cytosol] | several | 3.6.3.33 | - | -
Cobalamin secretion, periplasmatic | Cob(I)alamin [cytosol] → Cob(I)alamin [periplasm] | several | - | - | -
Cob(II)alamin diffusion extracellular to periplasm | Cob(II)alamin [extracellular space] ⇌ Cob(II)alamin [periplasm] | several | - | - | -
Cob(II)alamin transport via ABC system, periplasmatic | ATP [cytosol] + Cob(II)alamin [periplasm] + H2O [cytosol] → ADP [cytosol] + Cob(II)alamin [cytosol] + H+ [cytosol] + phosphate [cytosol] | several | - | - | -
Carbamazepine Glucuronide diffusion extracellular to periplasm | Carbamazepine Glucuronide [extracellular space] ⇌ Carbamazepine Glucuronide [periplasm] | several | - | - | -
Glucuronate transport in via proton symport Carbamazepine Glucuronide, periplasmatic | Carbamazepine Glucuronide [periplasm] + H+ [periplasm] → Carbamazepine Glucuronide [cytosol] + H+ [cytosol] | several | - | - | -
beta-glucuronidase reaction product export Carbamazepine, periplasmatic | Carbamazepine [cytosol] → Carbamazepine [periplasm] | several | - | - | -
Carbamazepine diffusion extracellular to periplasm | Carbamazepine [extracellular space] ⇌ Carbamazepine [periplasm] | several | - | - | -
cadmium transport out via ABC system, periplasmatic | ATP [cytosol] + Cadmium [cytosol] + H2O [cytosol] → ADP [cytosol] + Cadmium [periplasm] + H+ [cytosol] + phosphate [cytosol] | several | - | - | -
Cadmium diffusion extracellular to periplasm | Cadmium [extracellular space] ⇌ Cadmium [periplasm] | several | - | - | -
CD6168 Glucuronide diffusion extracellular to periplasm | CD6168 Glucuronide [extracellular space] ⇌ CD6168 Glucuronide [periplasm] | several | - | - | -
Glucuronate transport in via proton symport CD6168 Glucuronide, periplasmatic | CD6168 Glucuronide [periplasm] + H+ [periplasm] → CD6168 Glucuronide [cytosol] + H+ [cytosol] | several | - | - | -
beta-glucuronidase reaction product export CD6168, periplasmatic | CD6168 [cytosol] → CD6168 [periplasm] | several | - | - | -
CD6168 diffusion extracellular to periplasm | CD6168 [extracellular space] ⇌ CD6168 [periplasm] | several | - | - | -
L-cysteinylglycine diffusion extracellular to periplasm | L-cysteinylglycine [extracellular space] ⇌ L-cysteinylglycine [periplasm] | several | - | - | -
L-cysteinylglycine transport via ABC system, periplasmatic | ATP [cytosol] + L-cysteinylglycine [periplasm] + H2O [cytosol] → ADP [cytosol] + L-cysteinylglycine [cytosol] + H+ [cytosol] + phosphate [cytosol] | several | - | - | -
Chloramphenicol 3-Glucuronide diffusion extracellular to periplasm | Chloramphenicol 3-Glucuronide [extracellular space] ⇌ Chloramphenicol 3-Glucuronide [periplasm] | several | - | - | -
Glucuronate transport in via proton symport Chloramphenicol 3-Glucuronide, periplasmatic | Chloramphenicol 3-Glucuronide [periplasm] + H+ [periplasm] → Chloramphenicol 3-Glucuronide [cytosol] + H+ [cytosol] | several | - | - | -
beta-glucuronidase reaction product export Chloramphenicol, periplasmatic | Chloramphenicol [cytosol] → Chloramphenicol [periplasm] | several | - | - | -
Chloramphenicol diffusion extracellular to periplasm | Chloramphenicol [extracellular space] ⇌ Chloramphenicol [periplasm] | several | - | - | -
Cholate diffusion extracellular to periplasm | Cholate [extracellular space] ⇌ Cholate [periplasm] | several | - | - | -
Bile acid transport, cholate, periplasmatic | Cholate [periplasm] + H+ [periplasm] ⇌ Cholate [cytosol] + H+ [cytosol] | several | - | - | -
Choline diffusion extracellular to periplasm | Choline [extracellular space] ⇌ Choline [periplasm] | several | - | - | -
choline transport via proton symport, reversible, periplasmatic | Choline [periplasm] + H+ [periplasm] ⇌ Choline [cytosol] + H+ [cytosol] | several | - | - | -
Citrate diffusion extracellular to periplasm | Citrate [extracellular space] ⇌ Citrate [periplasm] | several | - | - | -
Citrate transport via succinate antiport, periplasmatic | Citrate [periplasm] + Succinate [cytosol] ⇌ Citrate [cytosol] + Succinate [periplasm] | several | - | - | -
succinate transport via proton symport (2 H), periplasmatic | 2 H+ [periplasm] + Succinate [periplasm] → 2 H+ [cytosol] + Succinate [cytosol] | several | - | - | -
Succinate transport via diffusion, periplasmatic | Succinate [cytosol] ⇌ Succinate [periplasm] | several | - | - | -
Succintate transport via proton symport (3 H), periplasmatic | 3 H+ [periplasm] + Succinate [periplasm] → 3 H+ [cytosol] + Succinate [cytosol] | several | - | - | -
Succinate diffusion extracellular to periplasm | Succinate [extracellular space] ⇌ Succinate [periplasm] | several | - | - | -
Carboxycelecoxib Glucuronide diffusion extracellular to periplasm | Carboxycelecoxib Glucuronide [extracellular space] ⇌ Carboxycelecoxib Glucuronide [periplasm] | several | - | - | -
Glucuronate transport in via proton symport Carboxycelecoxib Glucuronide, periplasmatic | Carboxycelecoxib Glucuronide [periplasm] + H+ [periplasm] → Carboxycelecoxib Glucuronide [cytosol] + H+ [cytosol] | several | - | - | -
beta-glucuronidase reaction product export Carboxycelecoxib, periplasmatic | Carboxycelecoxib [cytosol] → Carboxycelecoxib [periplasm] | several | - | - | -
Carboxycelecoxib diffusion extracellular to periplasm | Carboxycelecoxib [extracellular space] ⇌ Carboxycelecoxib [periplasm] | several | - | - | -
Celecoxib Glucuronide diffusion extracellular to periplasm | Celecoxib Glucuronide [extracellular space] ⇌ Celecoxib Glucuronide [periplasm] | several | - | - | -
Glucuronate transport in via proton symport Celecoxib Glucuronide, periplasmatic | Celecoxib Glucuronide [periplasm] + H+ [periplasm] → Celecoxib Glucuronide [cytosol] + H+ [cytosol] | several | - | - | -
beta-glucuronidase reaction product export Celecoxib, periplasmatic | Celecoxib [cytosol] → Celecoxib [periplasm] | several | - | - | -
Celecoxib diffusion extracellular to periplasm | Celecoxib [extracellular space] ⇌ Celecoxib [periplasm] | several | - | - | -
beta-glucuronidase reaction product export Clopidogrel Carboxylic Acid, periplasmatic | Clopidogrel Carboxylic Acid [cytosol] → Clopidogrel Carboxylic Acid [periplasm] | several | - | - | -
Clopidogrel Carboxylic Acid diffusion extracellular to periplasm | Clopidogrel Carboxylic Acid [extracellular space] ⇌ Clopidogrel Carboxylic Acid [periplasm] | several | - | - | -
Clopidogrel Acyl-Beta-D-Glucuronide diffusion extracellular to periplasm | Clopidogrel Acyl-Beta-D-Glucuronide [extracellular space] ⇌ Clopidogrel Acyl-Beta-D-Glucuronide [periplasm] | several | - | - | -
Glucuronate transport in via proton symport Clopidogrel Acyl-Beta-D-Glucuronide, periplasmatic | Clopidogrel Acyl-Beta-D-Glucuronide [periplasm] + H+ [periplasm] → Clopidogrel Acyl-Beta-D-Glucuronide [cytosol] + H+ [cytosol] | several | - | - | -
Chloride diffusion extracellular to periplasm | Chloride [extracellular space] ⇌ Chloride [periplasm] | several | - | - | -
Major Facilitator(MFS) TCDB:2.A.1.14.6, periplasmatic | Chloride [periplasm] ⇌ Chloride [cytosol] | several | - | - | -
carbon dioxide diffusion extracellular to periplasm | CO2 [extracellular space] ⇌ CO2 [periplasm] | several | - | - | -
CO2 Transporter via Diffusion, periplasmatic | CO2 [periplasm] ⇌ CO2 [cytosol] | several | - | - | -
Co2+ diffusion extracellular to periplasm | Co2+ [extracellular space] ⇌ Co2+ [periplasm] | several | - | - | -
cobalt transport in/out via permease (no H+), periplasmatic | Co2+ [cytosol] ⇌ Co2+ [periplasm] | several | - | - | -
L-Carnitine diffusion extracellular to periplasm | L-Carnitine [extracellular space] ⇌ L-Carnitine [periplasm] | several | - | - | -
Carnitine/butyrobetaine antiporter, periplasmatic | L-Carnitine [periplasm] + gamma-butyrobetaine [cytosol] ⇌ L-Carnitine [cytosol] + gamma-butyrobetaine [periplasm] | several | - | - | -
gamma-butyrobetaine diffusion extracellular to periplasm | gamma-butyrobetaine [extracellular space] ⇌ gamma-butyrobetaine [periplasm] | several | - | - | -
beta-glucuronidase reaction product export cerivastatin-M1, periplasmatic | cerivastatin-M1 [cytosol] → cerivastatin-M1 [periplasm] | several | - | - | -
cerivastatin-M1 diffusion extracellular to periplasm | cerivastatin-M1 [extracellular space] ⇌ cerivastatin-M1 [periplasm] | several | - | - | -
beta-glucuronidase reaction product export cerivastatin-M23, periplasmatic | cerivastatin-M23 [cytosol] → cerivastatin-M23 [periplasm] | several | - | - | -
cerivastatin-M23 diffusion extracellular to periplasm | cerivastatin-M23 [extracellular space] ⇌ cerivastatin-M23 [periplasm] | several | - | - | -
cytosine diffusion extracellular to periplasm | cytosine [extracellular space] ⇌ cytosine [periplasm] | several | - | - | -
cytosine transport in via proton symport, periplasmatic | cytosine [periplasm] + H+ [periplasm] → cytosine [cytosol] + H+ [cytosol] | several | - | - | -
crotonobetaine diffusion extracellular to periplasm | crotonobetaine [extracellular space] ⇌ crotonobetaine [periplasm] | several | - | - | -
Crotonobetaine transport, periplasmatic | crotonobetaine [cytosol] → crotonobetaine [periplasm] | several | - | - | -
Cu2+ diffusion extracellular to periplasm | Cu2+ [extracellular space] ⇌ Cu2+ [periplasm] | several | - | - | -
Copper transport via ABC system, periplasmatic | ATP [cytosol] + Cu2+ [periplasm] + H2O [cytosol] → ADP [cytosol] + Cu2+ [cytosol] + H+ [cytosol] + phosphate [cytosol] | several | - | - | -
Copper export via ATPase, periplasmatic | ATP [cytosol] + Cu2+ [cytosol] + H2O [cytosol] → ADP [cytosol] + Cu2+ [periplasm] + H+ [cytosol] + phosphate [cytosol] | several | - | - | -
cerivastatin-M1-glucuronide diffusion extracellular to periplasm | cerivastatin-M1-glucuronide [extracellular space] ⇌ cerivastatin-M1-glucuronide [periplasm] | several | - | - | -